Pyrimidine metabolism in Bifidobacterium breve
Subsystem of 1685.0 (lanl/friendlyNets), a genome-scale metabolic model of Bifidobacterium breve. It holds 37 reactions and 29 genes.
The model file names no subsystems; reactions are grouped by the subsystem or pathway that their identifiers have in BiGG, VMH, KEGG or MetaCyc, so a group may be only a fragment of its pathway.

- ATP + CMP + H+ ⇌ ADP + CDP in the cytosol. ATP:CMP phosphotransferase (EC 2.7.4.14, 2.7.4.25), encoded by WP_025341741.1.
- CDP + trdrd → H2O + dCDP + trdox in the cytosol. 2'-Deoxycytidine diphosphate:oxidized-thioredoxin 2'-oxidoreductase (EC 1.17.4.1), encoded by WP_003827836.1 and WP_003827838.1 and WP_014484430.1.
- dCMP + ATP + H+ ⇌ dCDP + ADP in the cytosol. ATP:dCMP phosphotransferase (EC 2.7.4.14, 2.7.4.25), encoded by WP_025341741.1.
- ATP + dCDP → ADP + dCTP in the cytosol. ATP:dCDP phosphotransferase (EC 2.7.4.6), no gene assigned.
- 2 H2O + dCTP → dUMP + PPi + NH3 + H+ in the cytosol. dCTP aminohydrolase (dUMP-forming) (EC 3.5.4.30), encoded by WP_016461964.1.
- ATP + H+ + dUMP ⇌ dUDP + ADP in the cytosol. ATP:dUMP phosphotransferase (EC 2.7.4.4, 2.7.4.9), encoded by WP_003828045.1.
- H2O + dUMP → Deoxyuridine + Phosphate in the cytosol. 2'-Deoxyuridine 5'-monophosphate phosphohydrolase (EC 3.1.3.5), encoded by WP_025222020.1 or WP_014483905.1 or WP_042994266.1.
- 5-10-Methylenetetrahydrofolate + dUMP → dTMP + Dihydrofolate in the cytosol. 5,10-Methylenetetrahydrofolate:dUMP C-methyltransferase (EC 2.1.1.45), encoded by WP_171842468.1.
- dTMP + H2O → Thymidine + Phosphate in the cytosol. Thymidylate 5'-phosphohydrolase (EC 3.1.3.35, 3.1.3.5), encoded by WP_025222020.1 or WP_014483905.1 or WP_042994266.1.
- ATP + H+ + dTMP ⇌ ADP + dTDP in the cytosol. ATP:dTMP phosphotransferase (EC 2.7.4.12, 2.7.4.13, 2.7.4.9), encoded by WP_003828045.1.
- ATP + dTDP → ADP + TTP in the cytosol. ATP:dTDP phosphotransferase (EC 2.7.4.6), no gene assigned.
- NADPH + H+ + trdox ⇌ NADP + trdrd in the cytosol. NADPH:oxidized-thioredoxin oxidoreductase (EC 1.6.4.5, 1.8.1.9), encoded by WP_014484446.1.
- trdrd + CTP → dCTP + trdox + H2O in the cytosol. 2'-Deoxyuridine 5'-triphosphate:oxydized-thioredoxin 2'-oxidoreductase (EC 1.17.4.2), encoded by WP_003830182.1.
- UTP + trdrd → dUTP + H2O + trdox in the cytosol. 2'-Deoxyuridine 5'-triphosphate:oxydized-thioredoxin 2'-oxidoreductase (EC 1.17.4.2), encoded by WP_003830182.1.
- H2O + dUTP → PPi + 2 H+ + dUMP in the cytosol. dUTP nucleotidohydrolase (EC 3.6.1.19, 3.6.1.23), encoded by WP_014483666.1.
- UDP + trdrd → H2O + dUDP + trdox in the cytosol. 2'-Deoxyuridine 5'-diphosphate:oxidized-thioredoxin 2'-oxidoreductase (EC 1.17.4.1), encoded by WP_003827836.1 and WP_003827838.1 and WP_014484430.1.
- ATP + CDP → ADP + CTP in the cytosol. ATP:CDP phosphotransferase (EC 2.7.4.6), no gene assigned.
- H2O + CTP → PPi + CMP + 2 H+ in the cytosol. CTP diphosphohydrolase (diphosphate-forming) (EC 3.6.1.-, 3.6.1.65, 3.6.1.8), encoded by WP_042994094.1.
- H2O + dCMP → Deoxycytidine + Phosphate in the cytosol. 2'-Deoxycytidine 5'-monophosphate phosphohydrolase (EC 3.1.3.-, 3.1.3.5), encoded by WP_025222020.1 or WP_014483905.1 or WP_042994266.1.
- H2O + S-Dihydroorotate ⇌ N-Carbamoyl-L-aspartate + H+ in the cytosol. (S)-Dihydroorotate amidohydrolase (EC 3.5.2.3), encoded by WP_014483760.1.
- H2O + CMP → Cytidine + Phosphate in the cytosol. Cytidine-5'-monophosphate phosphohydrolase (EC 3.1.3.5, 3.1.3.91), encoded by WP_025222020.1 or WP_014483905.1 or WP_042994266.1.
- H2O + Cytidine ⇌ D-Ribose + Cytosine in the cytosol. Cytidine ribohydrolase (EC 3.2.2.3, 3.2.2.8), encoded by WP_042994277.1.
- H2O + Uridine ⇌ Uracil + D-Ribose in the cytosol. Uridine ribohydrolase (EC 3.2.2.3, 3.2.2.8), encoded by WP_042994277.1.
- Uracil + PRPP → PPi + H+ + UMP in the cytosol. UMP:diphosphate phospho-alpha-D-ribosyltransferase (EC 2.4.2.9), encoded by WP_015439273.1.
- H2O + UMP → Uridine + Phosphate in the cytosol. Uridine 5'-monophosphate phosphohydrolase (EC 3.1.3.5), encoded by WP_025222020.1 or WP_014483905.1 or WP_042994266.1.
- ATP + H+ + UMP ⇌ ADP + UDP in the cytosol. ATP:UMP phosphotransferase (EC 2.7.4.14, 2.7.4.22, 2.7.4.4), encoded by WP_003829481.1.
- Cytosine + H2O + H+ → Uracil + NH3 in the cytosol. Cytosine aminohydrolase (EC 3.5.4.1), encoded by WP_003830304.1.
- 5-Methylcytosine + H2O + H+ → Thymine + NH3 in the cytosol. 5-Methylcytosine aminohydrolase (EC 3.5.4.1), encoded by WP_003830304.1.
- H2O + 2 ATP + L-Glutamine + H2CO3 → 2 ADP + Phosphate + L-Glutamate + 2 H+ + Carbamoylphosphate in the cytosol. hydrogen-carbonate:L-glutamine amido-ligase (ADP-forming, carbamate-phosphorylating) (EC 6.3.5.5), encoded by WP_014483970.1 and WP_025262871.1.
- L-Aspartate + Carbamoylphosphate → Phosphate + H+ + N-Carbamoyl-L-aspartate in the cytosol. Carbamoyl-phosphate:L-aspartate carbamoyltransferase (EC 2.1.3.2), encoded by WP_003829313.1 or WP_003829314.1.
- NAD + S-Dihydroorotate ⇌ NADH + H+ + Orotate in the cytosol. (S)-dihydroorotate:NAD+ oxidoreductase (EC 1.3.1.14, 1.3.3.2), encoded by WP_014483758.1 or WP_014483757.1.
- PRPP + Orotate → PPi + H+ + Orotidylic acid in the cytosol. Orotidine-5'-phosphate:diphosphate phospho-alpha-D-ribosyl-transferase (EC 2.4.2.10), encoded by WP_042994087.1.
- Orotidylic acid + H+ → UMP + CO2 in the cytosol. orotidine-5'-phosphate carboxy-lyase (UMP-forming) (EC 4.1.1.23), encoded by WP_014483759.1 or WP_042994175.1.
- ATP + UDP → ADP + UTP in the cytosol. ATP:UDP phosphotransferase (EC 2.7.4.6), no gene assigned.
- H2O + UTP → PPi + 2 H+ + UMP in the cytosol. Uridine triphosphate pyrophosphohydrolase (EC 3.6.1.19, 3.6.1.8), encoded by WP_042994094.1.
- H2O + ATP + L-Glutamine + UTP → ADP + Phosphate + L-Glutamate + CTP + 2 H+ in the cytosol. UTP:L-glutamine amido-ligase (ADP-forming) (EC 6.3.4.2), encoded by WP_003833256.1.
- ATP + NH3 + UTP → ADP + Phosphate + CTP + 2 H+ in the cytosol. UTP:ammonia ligase(ADP-forming) (EC 6.3.4.2), encoded by WP_003833256.1.